Ubiquinone and other terpenoid-quinone biosynthesis in an organism or community that the file does not name
Subsystem of Pseudomonas_E_yamanorum_MAG_01__testmultiplegenomes_RAST_fbamodel_SEED_model (TheMEMOLab/SalmonMicrobialGenomeAtlas_SMGA), a genome-scale metabolic model of an organism or community that the file does not name. It holds 11 reactions and 17 genes.
The model file names no subsystems; reactions are grouped by the subsystem or pathway that their identifiers have in BiGG, VMH, KEGG or MetaCyc, so a group may be only a fragment of its pathway.

1. 3-demethylubiquinone-9 3-o-methyltransferase (rxn11946_c0), EC 2.1.1.64
   S-Adenosyl-L-methionine + 2-Octaprenyl-3-methyl-5-hydroxy-6-methoxy-1,4-benzoquinone <=> S-Adenosyl-homocysteine + H+ + Ubiquinone-8  (cytosol_0)
   Genes: Pseudomonas_E_yamanorum_MAG_01__testmultiplegenomes.RAST.CDS.82 or Pseudomonas_E_yamanorum_MAG_01__testmultiplegenomes.RAST.CDS.82

2. S adenosyl L methionine 3 all trans octaprenylbenzene 1 2 diol 2 O methyltransferase (rxn03395_c0), EC 2.1.1.222
   S-Adenosyl-L-methionine + 2-Octaprenyl-6-hydroxyphenol <=> S-Adenosyl-homocysteine + H+ + 2-Octaprenyl-6-methoxyphenol  (cytosol_0)
   Genes: Pseudomonas_E_yamanorum_MAG_01__testmultiplegenomes.RAST.CDS.82 or Pseudomonas_E_yamanorum_MAG_01__testmultiplegenomes.RAST.CDS.82

3. L-Tyrosine:2-oxoglutarate aminotransferase (rxn00527_c0), EC 2.6.1.1, 2.6.1.5, 2.6.1.57
   2-Oxoglutarate + L-Tyrosine <=> L-Glutamate + p-hydroxyphenylpyruvate  (cytosol_0)
   Genes: (Pseudomonas_E_yamanorum_MAG_01__testmultiplegenomes.RAST.CDS.2681 or Pseudomonas_E_yamanorum_MAG_01__testmultiplegenomes.RAST.CDS.1647 or Pseudomonas_E_yamanorum_MAG_01__testmultiplegenomes.RAST.CDS.1406 or Pseudomonas_E_yamanorum_MAG_01__testmultiplegenomes.RAST.CDS.3316 or Pseudomonas_E_yamanorum_MAG_01__testmultiplegenomes.RAST.CDS.1875 or Pseudomonas_E_yamanorum_MAG_01__testmultiplegenomes.RAST.CDS.1113 or Pseudomonas_E_yamanorum_MAG_01__testmultiplegenomes.RAST.CDS.1373 or Pseudomonas_E_yamanorum_MAG_01__testmultiplegenomes.RAST.CDS.1142) or (Pseudomonas_E_yamanorum_MAG_01__testmultiplegenomes.RAST.CDS.2132 and Pseudomonas_E_yamanorum_MAG_01__testmultiplegenomes.RAST.CDS.1504)

4. 4 Hydroxyphenylpyruvate oxygen oxidoreductase hydroxylating decarboxylating (rxn01827_c0), EC 1.13.11.27
   O2 + p-hydroxyphenylpyruvate => CO2 + Homogentisate  (cytosol_0)
   Genes: Pseudomonas_E_yamanorum_MAG_01__testmultiplegenomes.RAST.CDS.129 or Pseudomonas_E_yamanorum_MAG_01__testmultiplegenomes.RAST.CDS.2568

5. chorismate pyruvate-lyase (4-hydroxybenzoate-forming) (rxn00966_c0), EC 4.1.3.40
   Chorismate => Pyruvate + 4-Hydroxybenzoate  (cytosol_0)
   Genes: Pseudomonas_E_yamanorum_MAG_01__testmultiplegenomes.RAST.CDS.123

6. solanesyl-diphosphate:4-hydroxybenzoate nonaprenyltransferase (rxn05034_c0), EC 2.5.1.39
   4-Hydroxybenzoate + Solanesyl diphosphate => PPi + H+ + Nonaprenyl-4-hydroxybenzoate  (cytosol_0)
   Genes: Pseudomonas_E_yamanorum_MAG_01__testmultiplegenomes.RAST.CDS.122 or Pseudomonas_E_yamanorum_MAG_01__testmultiplegenomes.RAST.CDS.460

7. all trans octaprenyl diphosphate 4 hydroxybenzoate 3 octaprenyltransferase (rxn03893_c0), EC 2.5.1.-, 2.5.1.39
   4-Hydroxybenzoate + Farnesylfarnesylgeraniol => PPi + H+ + 3-Octaprenyl-4-hydroxybenzoate  (cytosol_0)
   Genes: Pseudomonas_E_yamanorum_MAG_01__testmultiplegenomes.RAST.CDS.460 or Pseudomonas_E_yamanorum_MAG_01__testmultiplegenomes.RAST.CDS.122

8. 3 octaprenyl 4 hydroxybenzoate carboxy lyase (rxn03393_c0), EC 4.1.1.-
   H+ + 3-Octaprenyl-4-hydroxybenzoate => CO2 + 2-Octaprenylphenol  (cytosol_0)
   Genes: Pseudomonas_E_yamanorum_MAG_01__testmultiplegenomes.RAST.CDS.1469

9. 1R 6R 6 hydroxy 2 succinylcyclohexa 2 4 diene 1 carboxylate hydrolyase 2 succinylbenzoate forming (rxn02832_c0), EC 4.2.1.113
   SHCHC => H2O + Succinylbenzoate  (cytosol_0)
   Genes: unknown gene

10. O-Succinylbenzoate:CoA ligase (AMP-forming) (rxn02831_c0), EC 6.2.1.26
   ATP + Succinylbenzoate + CoA => PPi + Succinylbenzoyl-CoA + AMP + H+  (cytosol_0)
   Genes: unknown gene

11. Chorismate hydroxymutase (rxn01258_c0), EC 5.4.4.2, 5.4.99.6
   Chorismate => Isochorismate  (cytosol_0)
   Genes: unknown gene

Genes: Pseudomonas_E_yamanorum_MAG_01__testmultiplegenomes.RAST.CDS.82, Pseudomonas_E_yamanorum_MAG_01__testmultiplegenomes.RAST.CDS.122, Pseudomonas_E_yamanorum_MAG_01__testmultiplegenomes.RAST.CDS.460, Pseudomonas_E_yamanorum_MAG_01__testmultiplegenomes.RAST.CDS.2681, Pseudomonas_E_yamanorum_MAG_01__testmultiplegenomes.RAST.CDS.1647, Pseudomonas_E_yamanorum_MAG_01__testmultiplegenomes.RAST.CDS.1406, Pseudomonas_E_yamanorum_MAG_01__testmultiplegenomes.RAST.CDS.3316, Pseudomonas_E_yamanorum_MAG_01__testmultiplegenomes.RAST.CDS.1875, Pseudomonas_E_yamanorum_MAG_01__testmultiplegenomes.RAST.CDS.1113, Pseudomonas_E_yamanorum_MAG_01__testmultiplegenomes.RAST.CDS.1373, Pseudomonas_E_yamanorum_MAG_01__testmultiplegenomes.RAST.CDS.1142, Pseudomonas_E_yamanorum_MAG_01__testmultiplegenomes.RAST.CDS.2132, Pseudomonas_E_yamanorum_MAG_01__testmultiplegenomes.RAST.CDS.1504, Pseudomonas_E_yamanorum_MAG_01__testmultiplegenomes.RAST.CDS.123, Pseudomonas_E_yamanorum_MAG_01__testmultiplegenomes.RAST.CDS.129, Pseudomonas_E_yamanorum_MAG_01__testmultiplegenomes.RAST.CDS.2568, Pseudomonas_E_yamanorum_MAG_01__testmultiplegenomes.RAST.CDS.1469